One subsystem of AGORA2 Pseudomonas fluorescens SS101, a genome-scale metabolic model of Pseudomonas fluorescens SS101, version 2.01: 13 reactions and 14 genes.
Reactions are grouped by the subsystem they have in other AGORA2 strains.

reaction | equation | compartment | EC | gene rule | PMID
5aizc decarboxylase | 5-amino-1-(5-phospho-D-ribosyl)imidazole-4-carboxylate + H+ -> 5-amino-1-(5-phospho-D-ribosyl)imidazole + CO2 | cytoplasm | 4.1.1.21 | (PFLSS101_RS00515 and PFLSS101_RS00510) or PFLSS101_RS00515 or PFLSS101_RS00510 | -
Adenosine Deaminase | Adenosine + H2O + H+ -> Inosine + Ammonium | cytoplasm | 3.5.4.4 | PFLSS101_RS23050 | -
Purine-Nucleoside Phosphorylase (Inosine) | Inosine + phosphate <-> Hypoxanthine + alpha-D-Ribose 1-phosphate | cytoplasm | 2.4.2.1, 2.4.2.15 | PFLSS101_RS01525 | -
Purine-Nucleoside Phosphorylase (Deoxyinosine) | Deoxyinosine + phosphate <-> 2-Deoxy-D-ribose 1-phosphate + Hypoxanthine | cytoplasm | 2.4.2.1, 2.4.2.4 | PFLSS101_RS01525 | -
Purine-Nucleoside Phosphorylase (Deoxyadenosine) | 2-deoxyadenosine + phosphate <-> 2-Deoxy-D-ribose 1-phosphate + Adenine | cytoplasm | 2.4.2.1 | PFLSS101_RS01525 | -
Purine-Nucleoside Phosphorylase (Deoxyguanosine) | Deoxyguanosine + phosphate <-> 2-Deoxy-D-ribose 1-phosphate + Guanine | cytoplasm | 2.4.2.1, 2.4.2.4 | PFLSS101_RS01525 | -
Guanine Deaminase | Guanine + H2O + H+ -> Ammonium + Xanthine | cytoplasm | 3.5.4.3 | PFLSS101_RS23040 or PFLSS101_RS07510 | -
xanthine phosphoribosyltransferase | 5-Phospho-alpha-D-ribose 1-diphosphate + Xanthine -> Diphosphate + Xanthosine 5-phosphate | cytoplasm | 2.4.2.22, 2.4.2.8 | PFLSS101_RS21820 or PFLSS101_RS00955 | -
Xanthine:NAD+ Oxidoreductase | H2O + NAD+ + Xanthine -> H+ + NADH + Urate | cytoplasm | 1.17.1.4 | PFLSS101_RS03870 or (PFLSS101_RS07525 and PFLSS101_RS07525 and PFLSS101_RS07520) | -
Purine-Nucleoside Phosphorylase (Guanosine) | Guanosine + phosphate <-> Guanine + alpha-D-Ribose 1-phosphate | cytoplasm | 2.4.2.1, 2.4.2.15 | PFLSS101_RS01525 | -
adenosine hydrolase | Adenosine + H2O -> Adenine + D-ribose | cytoplasm | 3.2.2.8 | PFLSS101_RS09675 | -
Allantoate amidinohydrolase | allantoate + H2O <-> (-)-Ureidoglycolate + Urea | cytoplasm | 3.5.3.4 | PFLSS101_RS08700 | -
5-Nucleotidase (IMP) | H2O + IMP -> Inosine + phosphate | cytoplasm | 3.1.3.5, 3.1.3.99 | PFLSS101_RS14175 | -

Subsystem: Purine catabolism